KBase model GCF_000063505.1: Streptomycin biosynthesis
Organism: Synechococcus sp. WH 7803
6 reactions and 7 genes.
The model file names no subsystems; reactions are grouped by the subsystem or pathway that their identifiers have in BiGG, VMH, KEGG or MetaCyc, so a group may be only a fragment of its pathway.

- Glucose-1-phosphate + TTP <=> PPi + dTDPglucose in the cytosol. dTTP:alpha-D-glucose-1-phosphate thymidylyltransferase (EC 2.7.7.24), encoded by SYNWH7803_RS00485. KEGG R02328.
- dTDPglucose => H2O + dTDP-4-oxo-6-deoxy-D-glucose in the cytosol. dTDPglucose 4,6-hydro-lyase (EC 4.2.1.46), encoded by SYNWH7803_RS00510. KEGG R06513.
- dTDP-4-oxo-6-deoxy-D-glucose <=> dTDP-4-oxo-L-rhamnose in the cytosol. dTDP-4-dehydro-6-deoxy-D-glucose 3,5-epimerase (EC 5.1.3.13), encoded by SYNWH7803_RS00490. KEGG R06514.
- NADP + dTDP-rhamnose <=> NADPH + H+ + dTDP-4-oxo-L-rhamnose in the cytosol. dTDP-6-deoxy-L-mannose:NADP+ 4-oxidoreductase (EC 1.1.1.133), encoded by SYNWH7803_RS00495. KEGG R02777.
- H2O + Inositol 3-phosphate => Phosphate + L-Inositol in the cytosol. 1D-myo-Inositol 3-phosphate phosphohydrolase (EC 3.1.3.25), encoded by SYNWH7803_RS06105. KEGG R01187.
- ATP + D-Glucose <=> ADP + H+ + D-glucose-6-phosphate in the cytosol. ATP:D-glucose 6-phosphotransferase (EC 2.7.1.1, 2.7.1.2), encoded by SYNWH7803_RS03850 and SYNWH7803_RS03905. KEGG R00299.